Galactose metabolism - Streptococcus pyogenes Manfredo (serotype M5)
KEGG pathway spf00052
Organism: Streptococcus pyogenes Manfredo (serotype M5) (Prokaryotes > Bacteria > Bacilli > Streptococcus)
Projected from a reference pathway through KEGG orthologs, so not all of it need apply to this organism.
Class: Metabolism > Carbohydrate metabolism

## Reactions
* D-Tagatose 6-phosphate <=> D-Tagatose 1,6-bisphosphate. D-Tagatose 6-phosphate + ATP <=> D-Tagatose 1,6-bisphosphate + ADP (R03236, EC 2.7.1.11, 2.7.1.144). Catalysed by 6-phosphofructokinase 1: pfk (SpyM50812); tagatose 6-phosphate kinase: lacC2 (SpyM51611).
* D-Tagatose 1,6-bisphosphate <=> Glycerone phosphate + D-Glyceraldehyde 3-phosphate (R01069, EC 4.1.2.40). Catalysed by tagatose 1,6-diphosphate aldolase: lacD1 (SpyM50395), lacD2 (SpyM51610).
* D-Tagatose 6-phosphate <=> D-Tagatose 1,6-bisphosphate. CTP + D-Tagatose 6-phosphate <=> CDP + D-Tagatose 1,6-bisphosphate (R03237, EC 2.7.1.11). Catalysed by 6-phosphofructokinase 1: pfk.
* D-Tagatose 6-phosphate <=> D-Tagatose 1,6-bisphosphate. UTP + D-Tagatose 6-phosphate <=> UDP + D-Tagatose 1,6-bisphosphate (R03238, EC 2.7.1.11). Catalysed by 6-phosphofructokinase 1: pfk.
* D-Tagatose 6-phosphate <=> D-Tagatose 1,6-bisphosphate. ITP + D-Tagatose 6-phosphate <=> IDP + D-Tagatose 1,6-bisphosphate (R03239, EC 2.7.1.11). Catalysed by 6-phosphofructokinase 1: pfk.
* Lactose => alpha-D-Glucose + D-Galactose. Lactose + H2O <=> alpha-D-Glucose + D-Galactose (R01678, EC 3.2.1.23). Catalysed by beta-galactosidase: SpyM50551.
* alpha-D-Glucose <=> alpha-D-Glucose 6-phosphate. ATP + alpha-D-Glucose <=> ADP + alpha-D-Glucose 6-phosphate (R01786, EC 2.7.1.2). Catalysed by glucokinase: glkA (SpyM50595).
* Lactose => Lactose 6'-phosphate. Protein N(pi)-phospho-L-histidine + Lactose <=> Protein histidine + Lactose 6'-phosphate (R04393, EC 2.7.1.207). Catalysed by lactose PTS system EIIA component: lacF (SpyM51609); lactose PTS system EIICB component: lacE (SpyM51608).
* Lactose 6'-phosphate => D-Galactose 6-phosphate. Lactose 6'-phosphate + H2O <=> beta-D-Glucose + D-Galactose 6-phosphate (R03256, EC 3.2.1.85). Catalysed by 6-phospho-beta-galactosidase: lacG (SpyM51607).
* D-Galactose 6-phosphate <=> D-Tagatose 6-phosphate (R03240, EC 5.3.1.26). Catalysed by galactose-6-phosphate isomerase: lacB2 (SpyM51612), lacA2 (SpyM51613), lacA1 (SpyM50392), lacB1 (SpyM50393).
* Galactan => D-Galactose. Galactan + H2O <=> D-Galactose + Galactan (R01105, EC 3.2.1.23). Catalysed by beta-galactosidase: SpyM50551.
* Sucrose => D-Glucose + D-Fructose. Sucrose + H2O <=> D-Fructose + D-Glucose (R00801, EC 3.2.1.26). Catalysed by beta-fructofuranosidase: scrB (SpyM50307).
* Raffinose => Melibiose. Raffinose + H2O <=> Melibiose + D-Fructose (R02410, EC 3.2.1.26). Catalysed by beta-fructofuranosidase: scrB.
* Stachyose => D-Gal alpha 1->6D-Gal alpha 1->6D-Glucose. Stachyose + H2O <=> D-Gal alpha 1->6D-Gal alpha 1->6D-Glucose + D-Fructose (R03635, EC 3.2.1.26). Catalysed by beta-fructofuranosidase: scrB.
* D-Glucose 1-phosphate <=> UDP-glucose. UTP + D-Glucose 1-phosphate <=> Diphosphate + UDP-glucose (R00289, EC 2.7.7.9). Catalysed by UTP--glucose-1-phosphate uridylyltransferase: hasC1 (SpyM51826), hasC2 (SpyM50172).
* D-Glucose 1-phosphate <=> alpha-D-Glucose 6-phosphate (R00959, EC 5.4.2.2). Catalysed by phosphoglucomutase: SpyM50618, pgmA (SpyM50860).
* N-Acetyl-D-galactosamine => N-Acetyl-D-galactosamine 6-phosphate. N-Acetyl-D-galactosamine + Protein N(pi)-phospho-L-histidine <=> N-Acetyl-D-galactosamine 6-phosphate + Protein histidine (R08366, EC 2.7.1.-). Catalysed by N-acetylgalactosamine PTS system EIIA component: SpyM51340; N-acetylgalactosamine PTS system EIIB component: agaV (SpyM51342); N-acetylgalactosamine PTS system EIIC component: agaW (SpyM51343); N-acetylgalactosamine PTS system EIID component: agaD (SpyM51344).
* D-Galactosamine 6-phosphate => D-Tagatose 6-phosphate. D-Galactosamine 6-phosphate + H2O <=> D-Tagatose 6-phosphate + Ammonia (R08365, EC 3.5.99.-). Catalysed by D-galactosamine 6-phosphate deaminase/isomerase: agaS (SpyM51259).
* D-Galactosamine => D-Galactosamine 6-phosphate. D-Galactosamine + Protein N(pi)-phospho-L-histidine <=> D-Galactosamine 6-phosphate + Protein histidine (R08367, EC 2.7.1.-). Catalysed by N-acetylgalactosamine PTS system EIIA component: SpyM51340.
